Listeria_monocytogenes_J0161_FSL_R2_499 (opencobra/cobratoolbox): Heme synthesis
Organism: Listeria monocytogenes J0161
10 reactions and 11 genes.

1. glutamate-1-semialdehyde aminotransferase, EC 5.4.3.8
   L-Glutamate 1-semialdehyde <-> 5-Amino-4-oxopentanoate  (cytosol)
   Genes: 393130.11.peg.1600 or 393130.11.peg.1730

2. porphobilinogen synthase, EC 4.2.1.24
   2 5-Amino-4-oxopentanoate -> 2 H2O + H+ + Porphobilinogen  (cytosol)
   Genes: 393130.11.peg.1601

3. hydroxymethylbilane synthase, EC 2.5.1.61, 4.3.1.8
   H2O + 4 Porphobilinogen -> 4 Ammonium + Hydroxymethylbilane  (cytosol)
   Genes: 393130.11.peg.1603

4. uroporphyrinogen-III synthase, EC 4.2.1.75
   Hydroxymethylbilane -> H2O + Uroporphyrinogen III  (cytosol)
   Genes: 393130.11.peg.1243 or 393130.11.peg.1602

5. uroporphyrinogen decarboxylase (uroporphyrinogen III), EC 4.1.1.37
   4 H+ + Uroporphyrinogen III -> 4 CO2 + Coproporphyrinogen III  (cytosol)
   Genes: 393130.11.peg.2266

6. coproporphyrinogen oxidase (O2 required), EC 1.3.3.3
   2 H+ + O2 + Coproporphyrinogen III -> 2 H2O + 2 CO2 + Protoporphyrinogen IX  (cytosol)
   Genes: 393130.11.peg.1522

7. protoporphyrin hydrolase
   3 O2 + 2 Protoporphyrinogen IX -> 6 H2O + 2 Protoporphyrin  (cytosol)
   Genes: 393130.11.peg.935

8. Ferrochelatase, cytosol
   Fe2+ + Protoporphyrin -> 2 H+ + Protoheme  (cytosol)
   Genes: 393130.11.peg.2265

9. Heme O synthase, EC 2.5.1.-
   H2O + Protoheme + Farnesyl diphosphate -> Diphosphate + Heme O  (cytosol)
   Genes: 393130.11.peg.2107

10. uroporphyrinogen decarboxylase (uroporphyrinogen I)
   4 H+ + UroporphyrinogenI -> 4 CO2 + Coproporphyrinogen I  (cytosol)
   Genes: 393130.11.peg.2266

Genes: 393130.11.peg.1522, 393130.11.peg.2265, 393130.11.peg.1600, 393130.11.peg.1730, 393130.11.peg.2107, 393130.11.peg.1603, 393130.11.peg.1601, 393130.11.peg.935, 393130.11.peg.1243, 393130.11.peg.1602, 393130.11.peg.2266